Cardiolipin Biosynthesis CL(i-12:0/a-13:0/i-15:0/i-21:0)[rac] (SMP0589272)

Organism: Rattus norvegicus
Category: Metabolite Pathway / Metabolic
Propagated by homology from SMP0357093

Summary
Cardiolipin (CL) is an important component of the inner mitochondrial membrane where it constitutes about 20% of the total lipid composition. It is essential for the optimal function of numerous enzymes that are involved in mitochondrial energy metabolism (Wikipedia). Cardiolipin biosynthesis occurs mainly in the mitochondria, but there also exists an alternative synthesis route for CDP-diacylglycerol that takes place in the endoplasmic reticulum. This second route may supplement this pathway. All membrane-localized enzymes are coloured dark green in the image. First, dihydroxyacetone phosphate (or glycerone phosphate) from glycolysis is used by the cytosolic enzyme glycerol-3-phosphate dehydrogenase [NAD(+)] to synthesize sn-glycerol 3-phosphate. Second, the mitochondrial outer membrane enzyme glycerol-3-phosphate acyltransferase esterifies an acyl-group to the sn-1 position of sn-glycerol 3-phosphate to form 1-acyl-sn-glycerol 3-phosphate (lysophosphatidic acid or LPA). Third, the enzyme 1-acyl-sn-glycerol-3-phosphate acyltransferase converts LPA into phosphatidic acid (PA or 1,2-diacyl-sn-glycerol 3-phosphate) by esterifying an acyl-group to the sn-2 position of the glycerol backbone. PA is then transferred to the inner mitochondrial membrane to continue cardiolipin synthesis. Fourth, magnesium-dependent phosphatidate cytidylyltransferase catalyzes the conversion of PA into CDP-diacylglycerol. Fifth, CDP-diacylglycerol--glycerol-3-phosphate 3-phosphatidyltransferase synthesizes phosphatidylglycerophosphate (PGP). Sixth, phosphatidylglycerophosphatase and protein-tyrosine phosphatase dephosphorylates PGP to form phosphatidylglycerol (PG). Last, cardiolipin synthase catalyzes the synthesis of cardiolipin by transferring a phosphatidyl group from a second CDP-diacylglycerol to PG. It requires a divalent metal cation cofactor.

References
PMID 15057822, PMID 22673903, PMID 15489334, PMID 15632090